One subsystem of AGORA 1.03 Lactobacillus acidophilus NCFM, a genome-scale metabolic model of Lactobacillus acidophilus NCFM: 5 reactions and 5 genes.

reaction | equation | compartment | EC | gene rule | PMID
Hydroxymethylglutaryl CoA synthase | Coenzyme A + proton + Hydroxymethylglutaryl-CoA <=> Acetoacetyl-CoA + Acetyl-CoA + Water | cytosol | 2.3.3.10 | 272621.20.peg.610 | -
Mevalonate Kinase (ATP) Cytosol | ATP + (R)-mevalonate => (R)-5-phosphonatomevalonate(3-) + ADP + proton | cytosol | - | 272621.20.peg.1126 | -
Phosphomevalonate Kinase, Cytosol | (R)-5-phosphonatomevalonate(3-) + ATP => (R)-5-Diphosphomevalonate + ADP | cytosol | - | 272621.20.peg.1128 | -
Diphosphomevalonate Decarboxylase, Cytosol | (R)-5-Diphosphomevalonate + ATP => ADP + carbon dioxide + Isopentenyl diphosphate + hydrogenphosphate | cytosol | - | 272621.20.peg.1127 | -
Isopentenyl-Diphosphate D-Isomerase | Isopentenyl diphosphate <=> Dimethylallyl diphosphate | cytosol | 5.3.3.2 | 272621.20.peg.1129 | -

Genes: 272621.20.peg.1127, 272621.20.peg.610, 272621.20.peg.1129, 272621.20.peg.1126, 272621.20.peg.1128

Subsystem: Squalene and cholesterol synthesis